# Phenylalanine, tyrosine and tryptophan biosynthesis - Pseudomonas paraeruginosa
KEGG pathway ppaa00400
Organism: Pseudomonas paraeruginosa (Prokaryotes > Bacteria > other Gammaproteobacteria > Pseudomonas)
Genes are placed on KEGG's reference pathway by orthology. The organism may not use every step.
Only part of this genome's gene assignments is listed here.
Class: Metabolism > Amino acid metabolism

[Tryptophan biosynthesis, chorismate => tryptophan (module M00023, complete in this genome)]
1) Chorismate => Anthranilate. Chorismate + Ammonia <=> Anthranilate + Pyruvate + H2O (R00985, EC 4.1.3.27). Catalysed by anthranilate synthase component I: B7D75_03070, B7D75_20120; anthranilate synthase component II: B7D75_03190, B7D75_20115. Alternatively: Chorismate + L-Glutamine <=> Anthranilate + Pyruvate + L-Glutamate (R00986, EC 4.1.3.27). Catalysed by anthranilate synthase component I: B7D75_03070, B7D75_20120; anthranilate synthase component II: B7D75_03190, B7D75_20115.
2) Anthranilate <=> N-(5-Phospho-D-ribosyl)anthranilate. N-(5-Phospho-D-ribosyl)anthranilate + Diphosphate <=> Anthranilate + 5-Phospho-alpha-D-ribose 1-diphosphate (R01073, EC 2.4.2.18). Catalysed by anthranilate phosphoribosyltransferase: trpD (B7D75_03195).
3) N-(5-Phospho-D-ribosyl)anthranilate <=> 1-(2-Carboxyphenylamino)-1-deoxy-D-ribulose 5-phosphate. Reaction R03509.
4) 1-(2-Carboxyphenylamino)-1-deoxy-D-ribulose 5-phosphate <=> Indoleglycerol phosphate. Reaction R03508.
5) Indoleglycerol phosphate <=> L-Tryptophan. L-Serine + Indoleglycerol phosphate <=> L-Tryptophan + D-Glyceraldehyde 3-phosphate + H2O (R02722, EC 4.2.1.20). Catalysed by tryptophan synthase alpha chain: B7D75_00185; tryptophan synthase beta chain: trpB (B7D75_00190).

[Further reactions]
* Phosphoenolpyruvate + D-Erythrose 4-phosphate => 2-Dehydro-3-deoxy-D-arabino-heptonate 7-phosphate. Phosphoenolpyruvate + D-Erythrose 4-phosphate + H2O <=> 2-Dehydro-3-deoxy-D-arabino-heptonate 7-phosphate + Orthophosphate (R01826, EC 2.5.1.54). Catalysed by 3-deoxy-7-phosphoheptulonate synthase: B7D75_03690, B7D75_10470, B7D75_10920, B7D75_15435, B7D75_16305.
* 3-Dehydroquinate <=> 3-Dehydroshikimate. 3-Dehydroquinate <=> 3-Dehydroshikimate + H2O (R03084, EC 4.2.1.10). Catalysed by 3-dehydroquinate dehydratase II: aroQ (B7D75_01240), aroQ (B7D75_25220).
* Phenylpyruvate <=> L-Phenylalanine. L-Phenylalanine + 2-Oxoglutarate <=> Phenylpyruvate + L-Glutamate (R00694, EC 2.6.1.1, 2.6.1.57, 2.6.1.9). Catalysed by aspartate aminotransferase: B7D75_20940; histidinol-phosphate aminotransferase: B7D75_09180, B7D75_12515, B7D75_22895; aromatic-amino-acid transaminase: B7D75_09330.
* 3-(4-Hydroxyphenyl)pyruvate <=> L-Tyrosine. L-Tyrosine + 2-Oxoglutarate <=> 3-(4-Hydroxyphenyl)pyruvate + L-Glutamate (R00734, EC 2.6.1.1, 2.6.1.57, 2.6.1.9). Catalysed by aspartate aminotransferase: B7D75_20940; histidinol-phosphate aminotransferase: B7D75_09180, B7D75_12515, B7D75_22895; aromatic-amino-acid transaminase: B7D75_09330.
* Prephenate => L-Arogenate. Oxaloacetate + L-Arogenate <=> L-Aspartate + Prephenate (R01731, EC 2.6.1.57). Catalysed by aromatic-amino-acid transaminase: B7D75_09330.
* Indoleglycerol phosphate <=> Indole. Indoleglycerol phosphate <=> Indole + D-Glyceraldehyde 3-phosphate (R02340, EC 4.2.1.20). Catalysed by tryptophan synthase alpha chain: B7D75_00185; tryptophan synthase beta chain: trpB.
* Indole => L-Tryptophan. L-Serine + Indole <=> L-Tryptophan + H2O (R00674, EC 4.2.1.20). Catalysed by tryptophan synthase alpha chain: B7D75_00185; tryptophan synthase beta chain: trpB.
* L-Phenylalanine => L-Tyrosine. Tetrahydrobiopterin + L-Phenylalanine + Oxygen <=> Dihydrobiopterin + L-Tyrosine + H2O (R01795, EC 1.14.16.1). Catalysed by phenylalanine-4-hydroxylase: B7D75_20930.

[Modules complete in this genome]
* Shikimate pathway, phosphoenolpyruvate + erythrose-4P => chorismate (M00022)
* Tryptophan biosynthesis, chorismate => tryptophan (M00023)
* Phenylalanine biosynthesis, chorismate => phenylpyruvate => phenylalanine (M00024)
